One subsystem of KBase model GCF_000008465.1, a genome-scale metabolic model of Idiomarina loihiensis L2TR: 7 reactions and 4 genes.
The model file names no subsystems; reactions are grouped by the subsystem or pathway that their identifiers have in BiGG, VMH, KEGG or MetaCyc, so a group may be only a fragment of its pathway.

1. Undecaprenyl-diphosphate phosphohydrolase, EC 3.6.1.27
   H2O + Bactoprenyl diphosphate => Phosphate + 2 H+ + Undecaprenylphosphate  (cytosol)
   Genes: IL_RS07370
   KEGG R05627

2. UDPMurAc(oyl-L-Ala-D-gamma-Glu-L-Lys-D-Ala-D-Ala):undecaprenyl-phosphate phospho-N-acetylmuramoyl-pentapeptide-transferase, EC 2.7.8.13
   Undecaprenylphosphate + UDPMurAc(oyl-L-Ala-D-gamma-Glu-L-Lys-D-Ala-D-Ala) <=> UMP + MurAc(oyl-L-Ala-D-gamma-Glu-L-Lys-D-Ala-D-Ala)-diphospho- undecaprenol  (cytosol)
   Genes: mraY
   KEGG R05629

3. UDP-N-acetylmuramoyl-L-alanyl-gamma-D-glutamyl-meso-2,6-diaminopimeloyl-D-alanyl-D-alanine:undecaprenyl-phosphate phospho-N-acetylmuramoyl-pentapeptide-transferase, EC 2.7.8.13
   Undecaprenylphosphate + UDP-N-acetylmuramoyl-L-alanyl-D-glutamyl-6-carboxy-L-lysyl-D-alanyl- D-alanine <=> UMP + Undecaprenyl-diphospho-N-acetylmuramoyl-L-alanyl-D-glutamyl-meso-2-6-diaminopimeloyl-D-alanyl-D-alanine  (cytosol)
   Genes: mraY
   KEGG R05630

4. UDP-N-acetyl-D-glucosamine:undecaprenyl-diphospho-N-acetylmuramoyl-L-alanyl-gamma-D-glutamyl-meso-2,6-diaminopimeloyl-D-alanyl-D-alanine 4-beta-N-acetylglucosaminlytransferase, EC 2.4.1.227
   UDP-N-acetylglucosamine + Undecaprenyl-diphospho-N-acetylmuramoyl-L-alanyl-D-glutamyl-meso-2-6-diaminopimeloyl-D-alanyl-D-alanine <=> UDP + Undecaprenyl-diphospho-N-acetylmuramoyl--N-acetylglucosamine-L-ala-D-glu-meso-2-6-diaminopimeloyl-D-ala-D-ala  (cytosol)
   Genes: murG
   KEGG R05032

5. Undecaprenyl-diphospho-N-acetylmuramoyl-(N-acetylglucosamine)-, EC 6.3.1.2
   ATP + NH3 + Undecaprenyl-diphospho-N-acetylmuramoyl--N-acetylglucosamine-L-ala-D-glu-meso-2-6-diaminopimeloyl-D-ala-D-ala => ADP + Phosphate + H+ + Undecaprenyl-diphospho-N-acetylmuramoyl-(N-acetylglucosamine)-L-alanyl-D-glutaminyl-meso-2,6-diaminopimeloyl-D-alanyl-D-alanine  (cytosol)
   Genes: glnA

6. UDP-N-acetyl-D-glucosamine:N-acetyl-alpha-D-muramyl(oyl-L-Ala-gamma-D-Glu-L-Lys-D-Ala-D-Ala)-diphosphoundecaprenol 4-beta-N-acetylglucosaminlytransferase, EC 2.4.1.227
   UDP-N-acetylglucosamine + MurAc(oyl-L-Ala-D-gamma-Glu-L-Lys-D-Ala-D-Ala)-diphospho- undecaprenol <=> UDP + Undecaprenyl-diphospho-N-acetylmuramoyl-(N-acetylglucosamine)-L-alanyl-gamma-D-glutamyl-L-lysyl-D-alanyl-D-alanine  (cytosol)
   Genes: murG
   KEGG R05662

7. Undecaprenyl-diphospho-N-acetylmuramoyl-(N-acetylglucosamine)-L-alanyl-gamma-D-glutamyl-L-lysyl-D-alanyl-D-alanine:ammonia ligase (ADP-forming), EC 6.3.5.-
   ATP + NH3 + Undecaprenyl-diphospho-N-acetylmuramoyl-(N-acetylglucosamine)-L-alanyl-gamma-D-glutamyl-L-lysyl-D-alanyl-D-alanine => ADP + Phosphate + H+ + Undecaprenyl-diphospho-N-acetylmuramoyl-(N-acetylglucosamine)-L-alanyl-D-isoglutaminyl-L-lysyl-D-alanyl-D-alanine  (cytosol)
   Genes: glnA
   KEGG R05030

Subsystem: Peptidoglycan biosynthesis